SRR9220450.asm1 (Gibbons-Lab/2021_microbiome_course_data): Starch and sucrose metabolism
Organism: an organism or community that the file does not name
13 reactions and 13 genes.
The model file names no subsystems; reactions are grouped by the subsystem or pathway that their identifiers have in BiGG, VMH, KEGG or MetaCyc, so a group may be only a fragment of its pathway.

1. 6PHBG_2
   Cellobiose 6 phosphate C12H21O14P + H2O -> D-Glucose 6-phosphate + D-Glucose + 2 H+  (cytosol)
   Genes: k141_118_455 or k141_60_236

2. Beta-fructofuranosidase (FFSD1r)
   H2O + Alpha,alpha'-Trehalose 6-phosphate <-> D-Fructose + D-Glucose 6-phosphate  (cytosol)
   Genes: k141_7_18

3. Maltose 6  phosphate glucosidase (MAL6PG), EC 3.2.1.122
   H2O + Maltose 6'-phosphate <-> D-Glucose 6-phosphate + D-Glucose  (cytosol)
   Genes: k141_118_455 or k141_7_18

4. Beta-glucosidase (BGLA), EC 3.2.1.21, 3.2.1.74
   Cellobiose + H2O <-> 2 D-Glucose  (cytosol)
   Genes: k141_118_254 or k141_96_119

5. Glycogen synthase  ADPGlc   4 units (GLCS3_1)
   4 ADPglucose -> 4 ADP + Glycogen 4 units linear glucan + 4 H+  (cytosol)
   Genes: k141_26_104

6. 1 4 alpha glucan branching enzyme  glyg4n   bglyg4n (GLBRAN3)
   Glycogen 4 units linear glucan -> Branching glycogen 4 units  (cytosol)
   Genes: k141_26_101

7. Glycogen phosphorylase  4 units (GLCP4)
   Branching glycogen 4 units + 4 Phosphate -> 4 D-Glucose 1-phosphate  (cytosol)
   Genes: k141_26_105

8. Glycogen debranching enzyme  bglyg4n   glyg4n (GLDBRAN3)
   Branching glycogen 4 units -> Glycogen 4 units linear glucan  (cytosol)
   Genes: k141_26_102

9. Glycogen phosphorylase  4 units (GLCP3)
   Glycogen 4 units linear glucan + 4 Phosphate -> 4 D-Glucose 1-phosphate  (cytosol)
   Genes: k141_26_105

10. Isoamylase (ISOAML)
   Branching glycogen 4 units + H2O -> Maltotetraose  (cytosol)
   Genes: k141_26_102

11. Alpha glucosidase (MALT), EC 3.2.1.20
   H2O + Maltose -> 2 D-Glucose  (cytosol)
   Genes: k141_102_141 or k141_71_8

12. MNXR86162 (PEPA)
   Maltose + Phosphate -> H2O + Maltose 6'-phosphate  (cytosol)
   Genes: k141_110_38

13. PGMT_2
   Beta D Glucose 1 phosphate -> D-Glucose 6-phosphate  (cytosol)
   Genes: k141_7_51

Genes: k141_118_455, k141_60_236, k141_118_254, k141_96_119, k141_7_18, k141_26_101, k141_26_105, k141_26_104, k141_26_102, k141_102_141, k141_71_8, k141_110_38, k141_7_51